One subsystem of KBase model GCF_000243155.2, a genome-scale metabolic model of Desulfitobacterium dehalogenans ATCC 51507: 3 reactions and 3 genes.
The model file names no subsystems; reactions are grouped by the subsystem or pathway that their identifiers have in BiGG, VMH, KEGG or MetaCyc, so a group may be only a fragment of its pathway.

- ATP + L-Alanine + UDP-MurNAc → ADP + Phosphate + H+ + UDP-N-acetylmuramoyl-L-alanine in the cytosol. UDP-N-acetylmuramate:L-alanine ligase (ADP-forming) (EC 6.3.2.8), encoded by DESDE_RS03265.
- ATP + D-Glutamate + UDP-N-acetylmuramoyl-L-alanine → ADP + Phosphate + H+ + UDP-N-acetylmuramoyl-L-alanyl-D-glutamate in the cytosol. UDP-N-acetylmuramoyl-L-alanine:D-glutamate ligase(ADP-forming) (EC 6.3.2.9), encoded by DESDE_RS16740.
- L-Glutamate ⇌ D-Glutamate in the cytosol. glutamate racemase (EC 5.1.1.3), encoded by DESDE_RS18370.

Genes: DESDE_RS03265, DESDE_RS16740, DESDE_RS18370

Subsystem: D-Glutamine and D-glutamate metabolism